One subsystem of GCA_000011065.1 (dienerlab/2026_strain_course), a genome-scale metabolic model of an organism or community that the file does not name: 7 reactions and 8 genes.

- H2O + NAD + Glycolaldehyde <-> 2 H+ + NADH + Glycolate in the cytosol. glycolaldehyde:NAD+ oxidoreductase (EC 1.2.1.21), no gene assigned.
- D-Arabinose <-> D-Ribulose in the cytosol. D-arabinose aldose-ketose-isomerase (EC 5.3.1.3), encoded by AE015928_1_1307.
- L-Fucose <-> L-Fuculose in the cytosol. L-fucose aldose-ketose-isomerase (EC 5.3.1.25), encoded by AE015928_1_1307.
- ATP + L-Fuculose -> H+ + ADP + L-Fuculose1-phosphate in the cytosol. ATP:L-fuculose 1-phosphotransferase (EC 2.7.1.51), encoded by AE015928_1_1309 or AE015928_1_358 or AE015928_1_3865 or AE015928_1_4538.
- L-Fuculose1-phosphate <-> Glycerone-phosphate + L-Lactaldehyde in the cytosol. L-Fuculose-1-phosphate lactaldehyde-lyase (EC 4.1.2.17), encoded by AE015928_1_1308 or AE015928_1_1311 or AE015928_1_3709.
- H2O + NAD + L-Lactaldehyde -> 2 H+ + NADH + L-Lactate in the cytosol. (S)-lactaldehyde:NAD+ oxidoreductase (EC 1.2.1.21), no gene assigned.
- D-Arabinose <-> alpha-D-Ribulose in the cytosol. D-arabinose aldose-ketose-isomerase (EC 5.3.1.3), encoded by AE015928_1_1307.

Genes: AE015928_1_1307, AE015928_1_1308, AE015928_1_1311, AE015928_1_3709, AE015928_1_1309, AE015928_1_358, AE015928_1_3865, AE015928_1_4538

Subsystem: D-arabinose degradation I